# Phosphotransferase system (PTS) - Bacillus velezensis FZB42
KEGG pathway bay02060
Organism: Bacillus velezensis FZB42 (Prokaryotes > Bacteria > Bacilli > Bacillus)
Genes are placed on KEGG's reference pathway by orthology. The organism may not use every step.
Class: Environmental Information Processing > Membrane transport

## Interactions and regulation (reference wiring, genes placed by orthology)
* Key: -> activation, -| inhibition, => induced expression, =| repressed expression, --- binding, -+- dissociation, ..> indirect effect, -/- lost interaction, ... state change.
* ptsP -> RBAM_013670 [ptsH] (phosphorylation)
* RBAM_013670 [ptsH] -> RBAM_020380 [crr]; RBAM_007900 [nagE]; RBAM_002170 [scrA]/RBAM_035290 [scrA]; RBAM_036360 [bglF]; the complex of treB + RBAM_020380 [crr]; the complex of RBAM_012160 [lacE] + RBAM_012170 [lacF]; the complex of celB + RBAM_035790 [celA]/RBAM_035870 [celA] + RBAM_035770 [celC]/RBAM_035880 [celC]; RBAM_004240 [cmtB]/RBAM_004230 [mtlA]; RBAM_013660 [ptsG]; RBAM_024200 [manP] (phosphorylation)
* RBAM_020380 [crr] is linked to D-Glucose 6-phosphate (relation type not given)
* RBAM_013660 [ptsG] is linked to D-Glucose 6-phosphate (relation type not given)
* RBAM_007900 [nagE] is linked to N-Acetyl-D-glucosamine 6-phosphate (relation type not given)
* RBAM_020380 [crr] is linked to Maltose 6'-phosphate/D-Glucose 6-phosphate (relation type not given)
* RBAM_036360 [bglF] is linked to Arbutin 6-phosphate/Salicin 6-phosphate (relation type not given)
* RBAM_002170 [scrA]/RBAM_035290 [scrA] is linked to Sucrose 6-phosphate (relation type not given)
* RBAM_020380 [crr] is linked to Arbutin 6-phosphate/Salicin 6-phosphate/6-Phospho-beta-D-glucosyl-(1,4)-D-glucose (relation type not given)
* RBAM_020380 [crr] is linked to N-Acetylmuramic acid 6-phosphate (relation type not given)
* The complex of treB + RBAM_020380 [crr] is linked to alpha,alpha'-Trehalose 6-phosphate (relation type not given)
* RBAM_024200 [manP] -> D-Mannose 6-phosphate (phosphorylation)
* RBAM_004240 [cmtB]/RBAM_004230 [mtlA] is linked to D-Mannitol 1-phosphate (relation type not given)
* The complex of RBAM_012160 [lacE] + RBAM_012170 [lacF] is linked to Lactose 6'-phosphate (relation type not given)
* The complex of celB + RBAM_035790 [celA]/RBAM_035870 [celA] + RBAM_035770 [celC]/RBAM_035880 [celC] is linked to N,N'-Diacetylchitobiose 6'-phosphate/6-Phospho-beta-D-glucosyl-(1,4)-D-glucose (relation type not given)
* RBAM_013670 [ptsH] -> RBAM_014140 [fruA] (phosphorylation)
* D-Glucose is linked to RBAM_020380 [crr] (relation type not given)
* pfkB is linked to beta-D-Fructose 1,6-bisphosphate (relation type not given)
* N-Acetyl-D-glucosamine is linked to RBAM_007900 [nagE] (relation type not given)
* Maltose/D-Glucose is linked to RBAM_020380 [crr] (relation type not given)
* D-Glucose/D-Glucoside is linked to RBAM_013660 [ptsG] (relation type not given)
* Sucrose is linked to RBAM_002170 [scrA]/RBAM_035290 [scrA] (relation type not given)
* Arbutin/Salicin is linked to RBAM_036360 [bglF] (relation type not given)
* Arbutin/Salicin/Cellobiose is linked to RBAM_020380 [crr] (relation type not given)
* alpha,alpha-Trehalose is linked to the complex of treB + RBAM_020380 [crr] (relation type not given)
* N-Acetylmuramate is linked to RBAM_020380 [crr] (relation type not given)
* Lactose is linked to the complex of RBAM_012160 [lacE] + RBAM_012170 [lacF] (relation type not given)
* Mannitol is linked to RBAM_004240 [cmtB]/RBAM_004230 [mtlA] (relation type not given)
* D-Mannose -> RBAM_024200 [manP] (phosphorylation)
* Cellobiose/Chitobiose is linked to the complex of celB + RBAM_035790 [celA]/RBAM_035870 [celA] + RBAM_035770 [celC]/RBAM_035880 [celC] (relation type not given)

## Genes
* ptsP (RBAM_013680): phosphoenolpyruvate--protein phosphotransferase [K08483; EC 2.7.3.9]
* RBAM_013670: phosphocarrier protein HPr [K02784]
* RBAM_013660: PTS glucose transporter subunit IICBA [K20118; EC 2.7.1.199]
* RBAM_020380: PTS glucose transporter subunit IIA [K02777; EC 2.7.1.-]
* RBAM_007900: PTS sugar transporter [K02804; EC 2.7.1.193]
* RBAM_002170: PTS sugar transporter subunit IIC [K02810; EC 2.7.1.211]
* RBAM_035290: PTS sucrose transporter subunit IIBC [K02810; EC 2.7.1.211]
* RBAM_036360: PTS beta-glucoside transporter subunit EIIBCA [K02757; EC 2.7.1.-]
* RBAM_008380: PTS alpha-glucoside transporter subunit IIBC [K02750; EC 2.7.1.208, 2.7.1.-]
* treB (RBAM_007970): PTS trehalose transporter subunit IIBC [K02819; EC 2.7.1.201]
* RBAM_024200: PTS mannose transporter subunit IIABC [K25814; EC 2.7.1.191]
* RBAM_004240: PTS mannitol transporter subunit IIA [K02798; EC 2.7.1.197]
* RBAM_004230: PTS mannitol transporter subunit IICB [K02800; EC 2.7.1.197]
* RBAM_012170: PTS lactose/cellobiose transporter subunit IIA [K02786; EC 2.7.1.207]
* RBAM_012160: PTS lactose transporter subunit IIBC [K02788; EC 2.7.1.207]
* RBAM_035770: PTS lactose/cellobiose transporter subunit IIA [K02759; EC 2.7.1.196, 2.7.1.205]
* RBAM_035880: PTS lactose/cellobiose transporter subunit IIA [K02759; EC 2.7.1.196, 2.7.1.205]
* RBAM_035790: PTS sugar transporter subunit IIB [K02760; EC 2.7.1.196, 2.7.1.205]
* RBAM_035870: PTS sugar transporter subunit IIB [K02760; EC 2.7.1.196, 2.7.1.205]
* celB (RBAM_035650): PTS cellobiose transporter subunit IIC [K02761]
* celB (RBAM_035780): PTS cellobiose transporter subunit IIC [K02761]
* celB (RBAM_035890): PTS cellobiose transporter subunit IIC [K02761]
* RBAM_014140: PTS fructose transporter subunit IIA [K02770; EC 2.7.1.202]
* pfkB (RBAM_014130): 1-phosphofructokinase [K00882; EC 2.7.1.56]
